# Cardiolipin Biosynthesis CL(22:5(7Z,10Z,13Z,16Z,19Z)/22:6(4Z,7Z,10Z,13Z,16Z,19Z)/20:2(11Z,14Z)/20:5(5Z,8Z,11Z,14Z,17Z)) (SMP0287807)

Organism: Homo sapiens
Category: Metabolite Pathway / Metabolic

## Summary
Cardiolipin (CL) is an important component of the inner mitochondrial membrane where it constitutes about 20% of the total lipid composition. It is essential for the optimal function of numerous enzymes that are involved in mitochondrial energy metabolism (Wikipedia). Cardiolipin biosynthesis occurs mainly in the mitochondria, but there also exists an alternative synthesis route for CDP-diacylglycerol that takes place in the endoplasmic reticulum. This second route may supplement this pathway. All membrane-localized enzymes are coloured dark green in the image. First, dihydroxyacetone phosphate (or glycerone phosphate) from glycolysis is used by the cytosolic enzyme glycerol-3-phosphate dehydrogenase [NAD(+)] to synthesize sn-glycerol 3-phosphate. Second, the mitochondrial outer membrane enzyme glycerol-3-phosphate acyltransferase esterifies an acyl-group to the sn-1 position of sn-glycerol 3-phosphate to form 1-acyl-sn-glycerol 3-phosphate (lysophosphatidic acid or LPA). Third, the enzyme 1-acyl-sn-glycerol-3-phosphate acyltransferase converts LPA into phosphatidic acid (PA or 1,2-diacyl-sn-glycerol 3-phosphate) by esterifying an acyl-group to the sn-2 position of the glycerol backbone. PA is then transferred to the inner mitochondrial membrane to continue cardiolipin synthesis. Fourth, magnesium-dependent phosphatidate cytidylyltransferase catalyzes the conversion of PA into CDP-diacylglycerol. Fifth, CDP-diacylglycerol--glycerol-3-phosphate 3-phosphatidyltransferase synthesizes phosphatidylglycerophosphate (PGP). Sixth, phosphatidylglycerophosphatase and protein-tyrosine phosphatase dephosphorylates PGP to form phosphatidylglycerol (PG). Last, cardiolipin synthase catalyzes the synthesis of cardiolipin by transferring a phosphatidyl group from a second CDP-diacylglycerol to PG. It requires a divalent metal cation cofactor.

## Proteins
Glycerol-3-phosphate dehydrogenase [NAD(+)], cytoplasmic (GPD1, P21695); 1-Acyl-sn-glycerol-3-phosphate acyltransferase epsilon (AGPAT5, Q9NUQ2); Phosphatidate cytidylyltransferase 2 (CDS2, O95674); CDP-diacylglycerol--glycerol-3-phosphate 3-phosphatidyltransferase, mitochondrial (PGS1, Q32NB8); Phosphatidylglycerophosphatase and protein-tyrosine phosphatase 1 (PTPMT1, Q8WUK0); Cardiolipin synthase (CRLS1, Q9UJA2); Glycerol-3-phosphate acyltransferase

## Genes in the diagram
GPAM

## Metabolites
CDP-DG(22:5(7Z,10Z,13Z,16Z,19Z)/22:6(4Z,7Z,10Z,13Z,16Z,19Z)); Clupanodonoyl-CoA; Coenzyme A; Cytidine monophosphate; Cytidine triphosphate; Dihydroxyacetone phosphate; Docosahexaenoyl-CoA; Glycerol 3-phosphate; Hydrogen Ion; LysoPA(22:5(7Z,10Z,13Z,16Z,19Z)/0:0); NAD; NADH; PA(22:5(7Z,10Z,13Z,16Z,19Z)/22:6(4Z,7Z,10Z,13Z,16Z,19Z)); PG(16:0/16:0); PGP(22:5(7Z,10Z,13Z,16Z,19Z)/22:6(4Z,7Z,10Z,13Z,16Z,19Z)); Phosphate; Pyrophosphate; Water

## Reactions among these elements
1. Dihydroxyacetone phosphate + NADH => Glycerol 3-phosphate + NAD; enzyme: Glycerol-3-phosphate dehydrogenase [NAD(+)], cytoplasmic (GPD1)
2. Clupanodonoyl-CoA + Glycerol 3-phosphate => Coenzyme A + LysoPA(22:5(7Z,10Z,13Z,16Z,19Z)/0:0); enzyme: Glycerol-3-phosphate acyltransferase (GPAM)
3. LysoPA(22:5(7Z,10Z,13Z,16Z,19Z)/0:0) + Docosahexaenoyl-CoA => PA(22:5(7Z,10Z,13Z,16Z,19Z)/22:6(4Z,7Z,10Z,13Z,16Z,19Z)) + Coenzyme A; enzyme: 1-Acyl-sn-glycerol-3-phosphate acyltransferase epsilon (AGPAT5)
4. Cytidine triphosphate + PA(22:5(7Z,10Z,13Z,16Z,19Z)/22:6(4Z,7Z,10Z,13Z,16Z,19Z)) => Pyrophosphate + CDP-DG(22:5(7Z,10Z,13Z,16Z,19Z)/22:6(4Z,7Z,10Z,13Z,16Z,19Z)); enzyme: Phosphatidate cytidylyltransferase 2 (CDS2)
5. CDP-DG(22:5(7Z,10Z,13Z,16Z,19Z)/22:6(4Z,7Z,10Z,13Z,16Z,19Z)) + Glycerol 3-phosphate => PGP(22:5(7Z,10Z,13Z,16Z,19Z)/22:6(4Z,7Z,10Z,13Z,16Z,19Z)) + Cytidine monophosphate; enzyme: CDP-diacylglycerol--glycerol-3-phosphate 3-phosphatidyltransferase, mitochondrial (PGS1)

## References
PMID 16678169, PMID 21173190, PMID 22409430, PMID 18238778, PMID 16460752, PMID 24549054, PMID 7772607, PMID 14702039, PMID 17974005